Transport, Peroxisomal in Homo sapiens
Subsystem of Homo sapiens (matthiaskoenig/cy3sbml), a genome-scale metabolic model of Homo sapiens. It holds 6 reactions.

1. Xanthine diffusion in peroxisome (XANtx)
   Xanthine [cytosol] <=> Xanthine [peroxisome/glyoxysome]

2. Urate export from peroxisome (URATEtx)
   Urate [peroxisome/glyoxysome] <=> Urate [cytosol]

3. Hypoxanthine diffusion in peroxisome (HXANtx)
   Hypoxanthine [cytosol] <=> Hypoxanthine [peroxisome/glyoxysome]

4. Superoxide anion transport via diffusion (peroxisome) (O2Stx)
   Superoxide anion [cytosol] <=> Superoxide anion [peroxisome/glyoxysome]

5. H transporter, peroxisome (Htx)
   H+ [cytosol] <=> H+ [peroxisome/glyoxysome]

6. H2O transport  peroxisomal (H2Otp)
   H2O [cytosol] <=> H2O [peroxisome/glyoxysome]